One subsystem of Published model iTH366, a genome-scale metabolic model of an organism that the file does not name: 2 reactions and 1 gene.
The model file names no subsystems; reactions are grouped by the subsystem or pathway that their identifiers have in BiGG, VMH, KEGG or MetaCyc, so a group may be only a fragment of its pathway.

- 4 Fe2 + 4 H + O2 => 4 Fe3 + 2 H2O in the cytosol. ferroxidase (EC 1.16.3.1), no gene assigned.
- H [extraorganism] + Nitrite [extraorganism] <=> H [cytosol] + Nitrite [cytosol]. Nitrite transport in via proton symport, reversible, encoded by PFC0725c.

Subsystem: Inorganic Ion Transport and Metabolism